iJO1366_Atsumi2008 (zakandrewking/hindsight): Exchange and demand reactions
Organism: Escherichia coli str. K-12 substr. MG1655
4 reactions.

Boundary reactions, cytosol, leaves the system: 1-propanol.

Boundary reactions, cytosol, both ways: 3-Methyl-1-butanol; 2-Methyl-1-butanol; 2-phenylethanol.